Organism: Saccharomyces cerevisiae
Category: Metabolite Pathway / Metabolic

Summary
The biosynthesis of cardiolipin (CL) begins in the endoplasmic reticulum. Glycerone phosphate interacts with an NADPH resulting in the release of NADP and glycerol 3-phosphate. Glycerol 3-phosphate reacts with glycerol-3-phosphate O-acyltransferase resulting in the release of 1-acyl-sn-glycerol 3-phosphate (lysophosphatidic acid or LysoPA). The resulting compound reacts with an acyl-CoA via lysophosphatidate acyltransferase, resulting in the release of a phosphatidic acid (PA or 1,2-diacyl-sn-glycerol 3-phosphate). Phosphatidic acid is transported to the mitochondrial outer membrane. Once in, it gets transported into the mitochondrial inner membrane. The phosphatidic acid reacts with cytidine triphosphate through a phosphatidate cytidyltransferase resulting in the release of a CDP-diacylglycerol (CDP-DG). The resulting compound reacts with a glycerol 3-phosphate through a CDP-diacylglycerol-glycerol-3-phosphate 3-phosphatidyltransferase resulting in the release of cytidine monophosphate and phosphatidylglycerophosphate (PGP). PGP reacts with phosphatidylglycerophosphatase GEP4 resulting in the release of phosphatidylglycerol (PG). PG reacts with a CDP-DG through a cardiolipin synthase resulting in the release of CL and cytidine monophosphate. Cardiolipin remodelling begins with the removal of an acyl chain to form 1-monolysocardiolipin (1-MLCL) via the lipase Cld1p. This is followed by the enzyme Taz1p transferring an acyl chain from a phospholipid (e.g. phosphatidylcholine) to reform cardiolipin.

Steps
1. Hydrogen Ion + Glycerone phosphate + NADPH => NADP + Glycerol 3-phosphate
2. (2E)-Hexadecenoyl-CoA + Glycerol 3-phosphate => Coenzyme A + 1-palmitoylglycerol 3-phosphate; catalyst: Glycerol-3-phosphate O-acyltransferase (GPT2, SCT1)
3. Palmityl-CoA + 1-palmitoylglycerol 3-phosphate => Coenzyme A + PA(12:0/16:0); catalyst: oleoyl-CoA: lysophosphatidate acyltransferase (LOA1, ALE1, TGL4, SLC1, TGL5)
4. Transport: PA(12:0/16:0) [Mitochondrial Outer Membrane] => PA(12:0/16:0) [Inner Membrane]; transporter: Ups1/Mdm35p heterodimer (UPS1, MDM35)
5. Transport: PA(12:0/16:0) [Endoplasmic Reticulum] => PA(12:0/16:0) [Mitochondrial Outer Membrane]; transporter: ERMES COMPLEX (MMM1, MDM12, MDM10, MDM34)
6. PA(12:0/16:0) + Cytidine triphosphate + Hydrogen Ion => CDP-DG(12:0/16:0) + Pyrophosphate; catalyst: Phosphatidate cytidylyltransferase (CDS1, TAM41); EC 2.7.7.41
7. CDP-DG(12:0/16:0) + Glycerol 3-phosphate => Cytidine monophosphate + PGP(16:0/16:0) + Hydrogen Ion; catalyst: CDP-diacylglycerol--glycerol-3-phosphate 3-phosphatidyltransferase (PGS1); EC 2.7.8.5
8. Water + PGP(16:0/16:0) => PG(16:0/16:0) + Phosphate; catalyst: Phosphatidylglycerophosphatase GEP4, mitochondrial (GEP4); EC 3.1.3.27
9. PG(16:0/16:0) + CDP-DG(16:0/20:0) => Cytidine monophosphate + Hydrogen Ion + CL(12:0/16:0/16:0/20:0); catalyst: Cardiolipin synthase (CMP-forming) (CRD1); EC 2.7.8.41
10. CL(12:0/16:0/16:0/20:0) => CL(12:0/16:0/16:0/20:0) (the change is not specified)
11. CL(12:0/16:0/16:0/20:0) => 1-MLCL(0:0/16:0/16:0/20:0); catalyst: lipase Cldp1 (CENPK1137D_3078)
12. 1-MLCL(0:0/16:0/16:0/20:0) => 2-MLCL(16:0/16:0/20:0/0:0)
13. 2-MLCL(16:0/16:0/20:0/0:0) => 2-MLCL(16:0/16:0/20:0/0:0) (the change is not specified)
14. 2-MLCL(16:0/16:0/20:0/0:0) => CL(12:0/16:0/16:0/20:0); catalyst: transacylase Taz1p (CENPK1137D_1833)

Proteins
Glycerol-3-phosphate O-acyltransferase 2 (GPT2, P36148); Glycerol-3-phosphate O-acyltransferase 1 (SCT1, P32784); acyl-CoA:lyso-phospholipid acyltransferase (ALE1, Q08548); Probable 1-acyl-sn-glycerol-3-phosphate acyltransferase (SLC1, P33333); Lipase 4 (TGL4, P36165); Lysophosphatidic acid:oleoyl-CoA acyltransferase 1 (LOA1, Q06508); Lipase 5 (TGL5, Q12043); CDP-diacylglycerol--glycerol-3-phosphate 3-phosphatidyltransferase (PGS1, P25578); Phosphatidate cytidylyltransferase, mitochondrial (TAM41, P53230); Phosphatidylglycerophosphatase GEP4, mitochondrial (GEP4, P38812); Protein UPS1, mitochondrial (UPS1, Q05776); Mitochondrial distribution and morphology protein 34 (MDM34, P53083); Phosphatidate cytidylyltransferase (CDS1, P38221); Mitochondrial distribution and morphology protein 35 (MDM35, O60200); Maintenance of mitochondrial morphology protein 1 (MMM1, P41800); Mitochondrial distribution and morphology protein 10 (MDM10, P18409); Mitochondrial distribution and morphology protein 12 (MDM12, Q92328); Cardiolipin synthase (CMP-forming) (CRD1, Q07560); lipase Cldp1 (CENPK1137D_3078, N1P9W4); transacylase Taz1p (CENPK1137D_1833, N1NWI7)

Metabolites
(2E)-Hexadecenoyl-CoA; 1-MLCL(0:0/16:0/16:0/20:0); 1-palmitoylglycerol 3-phosphate; 2-MLCL(16:0/16:0/20:0/0:0); CDP-DG(12:0/16:0); CDP-DG(16:0/20:0); CL(12:0/16:0/16:0/20:0); Coenzyme A; Cytidine monophosphate; Cytidine triphosphate; Glycerol 3-phosphate; Glycerone phosphate; Hydrogen Ion; NADP; NADPH; PA(12:0/16:0); PG(16:0/16:0); PGP(16:0/16:0); Palmityl-CoA; Phosphate; Pyrophosphate; Water

References
PMID 8196651, PMID 7961476, PMID 15210723, PMID 7476212, PMID 8789261, PMID 9169874, PMID 11544256, PMID 8196765, PMID 24374639, PMID 7608137, PMID 1332308, PMID 8972579, PMID 8203164

Pathway: Cardiolipin Biosynthesis CL(12:0/16:0/16:0/20:0) (SMP0006360, PW007158)